Gut microbiome atlas model msp_0089: Reactions with no subsystem (part 3 of 3)
Organism: Alistipes finegoldii (metagenomic species pangenome msp_0089)
518 reactions.

357. enoyl-[acyl-carrier-protein] reductase (NADPH) (n-C12:1) (rxn08387), EC 1.3.1.10
   NADPH + H+ + trans-3-cis-5-dodecenoyl-[acyl-carrier protein] → NADP + cis-dodec-5-enoyl-[acyl-carrier protein]  (cytosol)

358. enoyl-[acyl-carrier-protein] reductase (NADH) (n-C14:1) (rxn08390), EC 1.3.1.9
   NADH + H+ + trans-3-cis-7-myristoleoyl-[acyl-carrier protein] → NAD + Tetradecenoyl-ACP  (cytosol)

359. 3-oxoacyl-[acyl-carrier-protein] synthase (n-C16:1) (rxn08000), EC 2.3.1.41
   H+ + Malonyl-acyl-carrierprotein- + Tetradecenoyl-ACP → CO2 + ACP + 3-oxo-cis-palm-9-eoyl-[acyl-carrier protein]  (cytosol)

360. 3-oxoacyl-[acyl-carrier-protein] reductase (n-C16:1) (rxn07991), EC 1.1.1.100
   NADPH + H+ + 3-oxo-cis-palm-9-eoyl-[acyl-carrier protein] → NADP + (R)-3-hydroxy-cis-palm-9-eoyl-[acyl-carrier protein]  (cytosol)

361. enoyl-[acyl-carrier-protein] reductase (NADPH) (n-C14:1) (rxn08391), EC 1.3.1.10
   NADPH + H+ + trans-3-cis-7-myristoleoyl-[acyl-carrier protein] → NADP + Tetradecenoyl-ACP  (cytosol)

362. enoyl-[acyl-carrier-protein] reductase (NADH) (n-C16:1) (rxn08394), EC 1.3.1.9
   NADH + H+ + trans-3-cis-9-palmitoleoyl-[acyl-carrier protein] → NAD + Hexadecenoyl-ACP  (cytosol)

363. 3-oxoacyl-[acyl-carrier-protein] synthase (n-C18:1) (rxn08002), EC 2.3.1.41
   H+ + Malonyl-acyl-carrierprotein- + Hexadecenoyl-ACP → CO2 + ACP + 3-oxo-cis-vacc-11-enoyl-[acyl-carrier protein]  (cytosol)

364. 3-oxoacyl-[acyl-carrier-protein] reductase (n-C18:1) (rxn07993), EC 1.1.1.100
   NADPH + H+ + 3-oxo-cis-vacc-11-enoyl-[acyl-carrier protein] → NADP + (R)-3-hydroxy-cis-vacc-11-enoyl-[acyl-carrier protein]  (cytosol)

365. enoyl-[acyl-carrier-protein] reductase (NADPH) (n-C16:1) (rxn08395), EC 1.3.1.10
   NADPH + H+ + trans-3-cis-9-palmitoleoyl-[acyl-carrier protein] → NADP + Hexadecenoyl-ACP  (cytosol)

366. enoyl-[acyl-carrier-protein] reductase (NADH) (n-C18:0) (rxn08396), EC 1.3.1.9
   NADH + H+ + trans-octadec-2-enoyl-[acyl-carrier protein] → NAD + Octadecanoyl-ACP  (cytosol)

367. enoyl-[acyl-carrier-protein] reductase (NADPH) (n-C18:0) (rxn08397), EC 1.3.1.10
   NADPH + H+ + trans-octadec-2-enoyl-[acyl-carrier protein] → NADP + Octadecanoyl-ACP  (cytosol)

368. enoyl-[acyl-carrier-protein] reductase (NADH) (n-C18:1) (rxn08398), EC 1.3.1.9
   NADH + H+ + trans-3-cis-11-vacceoyl-[acyl-carrier protein] → NAD + Octadecenoyl-ACP  (cytosol)

369. enoyl-[acyl-carrier-protein] reductase (NADPH) (n-C18:1) (rxn08399), EC 1.3.1.10
   NADPH + H+ + trans-3-cis-11-vacceoyl-[acyl-carrier protein] → NADP + Octadecenoyl-ACP  (cytosol)

370. 3-hydroxyacyl-CoA dehydratase (3-hydroxyoctadecanoyl-CoA) (rxn08413), EC 4.2.1.17
   H2O + (2E)-Octadecenoyl-CoA → (S)-3-Hydroxyoctadecanoyl-CoA  (cytosol)

371. fatty-acid-CoA ligase (decanoate transport via vectoral Co-A coupling) (rxn08448), EC 6.2.1.3
   ATP + CoA + H+ + Decanoate → PPi + AMP + Decanoyl-CoA  (cytosol)

372. fatty-acid-CoA ligase (hexanoate transport via vectoral Co-A coupling) (rxn08456), EC 6.2.1.3
   ATP + CoA + H+ + Hexanoate → PPi + AMP + Hexanoyl-CoA  (cytosol)

373. fatty-acid-CoA ligase (octanoate transport via vectoral Co-A coupling) (rxn08457), EC 6.2.1.3
   ATP + CoA + H+ + octanoate → PPi + AMP + Octanoyl-CoA  (cytosol)

374. Glycerophosphodiester phosphodiesterase (Glycerophosphoserine) (rxn08668), EC 3.1.4.46
   H2O + Glycerophosphoserine → L-Serine + Glycerol-3-phosphate  (cytosol)

375. heptosyltransferase IV (LPS core synthesis) (rxn08713), EC 2.4.1.56
   ADP-L-glycero-D-manno-heptose + glucosyl-glucosyl-galactosyl-glucosyl-inner core oligosaccharide lipid A ⇌ ADP + core oligosaccharide lipid A  (cytosol)

376. Lysophospholipase L1 (2-acylglycerophosphoethanolamine, n-C12:0) (periplasm) (rxn08803), EC 3.1.1.5
   H2O + 1-Acyl-sn-glycero-3-phosphoethanolamine dodecanoyl → H+ + Glycerophosphoethanolamine + ddca  (cytosol)

377. Lysophospholipase L1 (2-acylglycerophosphoethanolamine, n-C14:0) (periplasm) (rxn08804), EC 3.1.1.5
   H2O + 1-Acyl-sn-glycero-3-phosphoethanolamine tetradecanoyl → H+ + Glycerophosphoethanolamine + Myristic acid  (cytosol)

378. Lysophospholipase L1 (2-acylglycerophosphoethanolamine, n-C14:1) (periplasm) (rxn08805), EC 3.1.1.5
   H2O + 1-Acyl-sn-glycero-3-phosphoethanolamine tetradec-7-enoyl → H+ + Glycerophosphoethanolamine + tetradecenoate  (cytosol)

379. Lysophospholipase L1 (2-acylglycerophosphoethanolamine, n-C16:0) (periplasm) (rxn08806), EC 3.1.1.5
   H2O + 1-Acyl-sn-glycero-3-phosphoethanolamine hexadecanoyl → H+ + Palmitate + Glycerophosphoethanolamine  (cytosol)

380. Lysophospholipase L1 (2-acylglycerophosphoethanolamine, n-C16:1) (periplasm) (rxn08807), EC 3.1.1.5
   H2O + 1-Acyl-sn-glycero-3-phosphoethanolamine hexadec-9-enoyl → H+ + Glycerophosphoethanolamine + hexadecenoate  (cytosol)

381. Lysophospholipase L1 (2-acylglycerophosphoethanolamine, n-C18:0) (periplasm) (rxn08808), EC 3.1.1.5
   H2O + H+ + L-2-Lysophosphatidylethanolamine → Glycerophosphoethanolamine + ocdca  (cytosol)

382. Lysophospholipase L1 (2-acylglycerophosphoethanolamine, n-C18:1) (periplasm) (rxn08809), EC 3.1.1.5
   H2O + L-2-Lysophosphatidylethanolamine → H+ + Glycerophosphoethanolamine + octadecenoate  (cytosol)

383. Lysophospholipase L1 (2-acylglycerophosphoglycerol, n-C12:0) (periplasm) (rxn08810), EC 3.1.1.5
   H2O + 1-Acyl-sn-glycero-3-phosphoglycerol dodecanoyl → H+ + ddca + Glycerophosphoglycerol  (cytosol)

384. Glycerophosphodiester phosphodiesterase (Glycerophosphoglycerol) (rxn08669), EC 3.1.4.46
   H2O + Glycerophosphoglycerol → Glycerol-3-phosphate + Glycerol  (cytosol)

385. Lysophospholipase L1 (2-acylglycerophosphoglycerol, n-C14:0) (periplasm) (rxn08811), EC 3.1.1.5
   H2O + 1-Acyl-sn-glycero-3-phosphoglycerol tetradecanoyl → H+ + Glycerophosphoglycerol + Myristic acid  (cytosol)

386. Lysophospholipase L1 (2-acylglycerophosphoglycerol, n-C14:1) (periplasm) (rxn08812), EC 3.1.1.5
   H2O + 1-Acyl-sn-glycero-3-phosphoglycerol tetradec-7-enoyl → H+ + Glycerophosphoglycerol + tetradecenoate  (cytosol)

387. Lysophospholipase L1 (2-acylglycerophosphoglycerol, n-C16:0) (periplasm) (rxn08813), EC 3.1.1.5
   H2O + 1-Acyl-sn-glycero-3-phosphoglycerol hexadecanoyl → H+ + Palmitate + Glycerophosphoglycerol  (cytosol)

388. Lysophospholipase L1 (2-acylglycerophosphoglycerol, n-C16:1) (periplasm) (rxn08814), EC 3.1.1.5
   H2O + 1-Acyl-sn-glycero-3-phosphoglycerol hexadec-9-enoyl → H+ + Glycerophosphoglycerol + hexadecenoate  (cytosol)

389. Lysophospholipase L1 (2-acylglycerophosphoglycerol, n-C18:0) (periplasm) (rxn08815), EC 3.1.1.5
   H2O + 1-Acyl-sn-glycero-3-phosphoglycerol octadecanoyl → H+ + ocdca + Glycerophosphoglycerol  (cytosol)

390. Lysophospholipase L1 (2-acylglycerophosphoglycerol, n-C18:1) (periplasm) (rxn08816), EC 3.1.1.5
   H2O + 1-Acyl-sn-glycero-3-phosphoglycerol octadec-11-enoyl → H+ + Glycerophosphoglycerol + octadecenoate  (cytosol)

391. Lysophospholipase L2 (2-acylglycerophosphotidate, n-C12:0) (rxn08817), EC 3.1.1.5
   H2O + 2-dodecanoyl-sn-glycerol 3-phosphate → H+ + Glycerol-3-phosphate + ddca  (cytosol)

392. Lysophospholipase L2 (2-acylglycerophosphotidate, n-C14:0) (rxn08818), EC 3.1.1.5
   H2O + 2-tetradecanoyl-sn-glycerol 3-phosphate → H+ + Glycerol-3-phosphate + Myristic acid  (cytosol)

393. Lysophospholipase L2 (2-acylglycerophosphotidate, n-C14:1) (rxn08819), EC 3.1.1.5
   H2O + 2-tetradec-7-enoyl-sn-glycerol 3-phosphate → H+ + Glycerol-3-phosphate + tetradecenoate  (cytosol)

394. Lysophospholipase L2 (2-acylglycerophosphotidate, n-C16:0) (rxn08820), EC 3.1.1.5
   H2O + 2-hexadecanoyl-sn-glycerol 3-phosphate → H+ + Glycerol-3-phosphate + Palmitate  (cytosol)

395. Lysophospholipase L2 (2-acylglycerophosphotidate, n-C16:1) (rxn08821), EC 3.1.1.5
   H2O + 2-hexadec-9-enoyl-sn-glycerol 3-phosphate → H+ + Glycerol-3-phosphate + hexadecenoate  (cytosol)

396. Lysophospholipase L2 (2-acylglycerophosphotidate, n-C18:0) (rxn08822), EC 3.1.1.5
   H2O + 2-octadecanoyl-sn-glycerol 3-phosphate → H+ + Glycerol-3-phosphate + ocdca  (cytosol)

397. Lysophospholipase L2 (2-acylglycerophosphotidate, n-C18:1) (rxn08823), EC 3.1.1.5
   H2O + 2-octadec-11-enoyl-sn-glycerol 3-phosphate → H+ + Glycerol-3-phosphate + octadecenoate  (cytosol)

398. Lysophospholipase L2 (2-acylglycerophosphoethanolamine, n-C12:0) (rxn08838), EC 3.1.1.5
   H2O + 2-Acyl-sn-glycero-3-phosphoethanolamine dodecanoyl → H+ + Glycerophosphoethanolamine + ddca  (cytosol)

399. Lysophospholipase L2 (2-acylglycerophosphoethanolamine, n-C14:0) (rxn08839), EC 3.1.1.5
   H2O + 2-Acyl-sn-glycero-3-phosphoethanolamine tetradecanoyl → H+ + Glycerophosphoethanolamine + Myristic acid  (cytosol)

400. Lysophospholipase L2 (2-acylglycerophosphoethanolamine, n-C14:1) (rxn08840), EC 3.1.1.5
   H2O + 2-Acyl-sn-glycero-3-phosphoethanolamine tetradec-7-enoyl → H+ + Glycerophosphoethanolamine + tetradecenoate  (cytosol)

401. Lysophospholipase L2 (2-acylglycerophosphoethanolamine, n-C16:0) (rxn08841), EC 3.1.1.5
   H2O + 2-Acyl-sn-glycero-3-phosphoethanolamine (n-C16:0) → H+ + Palmitate + Glycerophosphoethanolamine  (cytosol)

402. Lysophospholipase L2 (2-acylglycerophosphoethanolamine, n-C16:1) (rxn08842), EC 3.1.1.5
   H2O + 2-Acyl-sn-glycero-3-phosphoethanolamine hexadec-9-enoyl → H+ + Glycerophosphoethanolamine + hexadecenoate  (cytosol)

403. Lysophospholipase L2 (2-acylglycerophosphoethanolamine, n-C18:0) (rxn08843), EC 3.1.1.5
   H2O + 2-Acyl-sn-glycero-3-phosphoethanolamine (n-C18:0) → H+ + Glycerophosphoethanolamine + ocdca  (cytosol)

404. Lysophospholipase L2 (2-acylglycerophosphoethanolamine, n-C18:1) (rxn08844), EC 3.1.1.5
   H2O + 2-Acyl-sn-glycero-3-phosphoethanolamine octadec-11-enoyl → H+ + Glycerophosphoethanolamine + octadecenoate  (cytosol)

405. Lysophospholipase L2 (2-acylglycerophosphoglycerol, n-C12:0) (rxn08845), EC 3.1.1.5
   H2O + 2-Acyl-sn-glycero-3-phosphoglycerol dodecanoyl → H+ + ddca + Glycerophosphoglycerol  (cytosol)

406. Lysophospholipase L2 (2-acylglycerophosphoglycerol, n-C14:0) (rxn08846), EC 3.1.1.5
   H2O + 2-Acyl-sn-glycero-3-phosphoglycerol tetradecanoyl → H+ + Glycerophosphoglycerol + Myristic acid  (cytosol)

407. Lysophospholipase L2 (2-acylglycerophosphoglycerol, n-C14:1) (rxn08847), EC 3.1.1.5
   H2O + 2-Acyl-sn-glycero-3-phosphoglycerol tetradec-7-enoyl → H+ + Glycerophosphoglycerol + tetradecenoate  (cytosol)

408. Lysophospholipase L2 (2-acylglycerophosphoglycerol, n-C16:0) (rxn08848), EC 3.1.1.5
   H2O + 2-Acyl-sn-glycero-3-phosphoglycerol hexadecanoyl → H+ + Palmitate + Glycerophosphoglycerol  (cytosol)

409. Lysophospholipase L2 (2-acylglycerophosphoglycerol, n-C16:1) (rxn08849), EC 3.1.1.5
   H2O + 2-Acyl-sn-glycero-3-phosphoglycerol hexadec-9-enoyl → H+ + Glycerophosphoglycerol + hexadecenoate  (cytosol)

410. Lysophospholipase L2 (2-acylglycerophosphoglycerol, n-C18:0) (rxn08850), EC 3.1.1.5
   H2O + 2-Acyl-sn-glycero-3-phosphoglycerol octadecanoyl → H+ + ocdca + Glycerophosphoglycerol  (cytosol)

411. Lysophospholipase L2 (2-acylglycerophosphoglycerol, n-C18:1) (rxn08851), EC 3.1.1.5
   H2O + 2-Acyl-sn-glycero-3-phosphoglycerol octadec-11-enoyl → H+ + Glycerophosphoglycerol + octadecenoate  (cytosol)

412. Lysyl-tRNA synthetase (rxn08857), EC 6.1.1.6
   ATP + L-Lysine + H+ + tRNA(Lys) → PPi + AMP + L-Lysine-tRNA (Lys)  (cytosol)

413. murein L,D-carboxypeptidase (murein5px4p) (periplasm) (rxn08926), EC 3.4.17.13
   H2O + two disacharide linked murein units, pentapeptide crosslinked tetrapeptide (A2pm->D-ala) (middle of chain) ⇌ Ala-Ala + two disacharide linked murein units, tripeptide crosslinked tetrapeptide (A2pm->D-ala) (middle of chain)  (cytosol)

414. murein L,D-carboxypeptidase (murein5p5p) (periplasm) (rxn08928), EC 3.4.17.13
   H2O + two linked disacharide pentapeptide murein units (uncrosslinked, middle of chain) ⇌ Ala-Ala + two linked disacharide pentapeptide and tripeptide murein units (uncrosslinked, middle of chain)  (cytosol)

415. murein L,D-carboxypeptidase (murein5px3p) (periplasm) (rxn08930), EC 3.4.17.13
   H2O + two disacharide linked murein units, pentapeptide corsslinked tripeptide (A2pm->A2pm) (middle of chain) ⇌ Ala-Ala + two disacharide linked murein units, tripeptide crosslinked tripeptide (A2pm->A2pm) (middle of chain)  (cytosol)

416. 5'-nucleotidase (dIMP) (rxn09010), EC 3.1.3.5
   H2O + dIMP → Phosphate + H+ + Deoxyinosine  (cytosol)

417. Nucleoside triphosphate tripolyhydrolase (rxn09016), EC 3.1.5.1
   H2O + GTP → H+ + Guanosine + Triphosphate  (cytosol)

418. phosphoadenylyl-sulfate reductase (glutaredoxin) (rxn09069), EC 1.8.4.8
   3-phosphoadenylylsulfate + glutaredoxin (reduced) → Adenosine 3-5-bisphosphate + Sulfite + glutaredoxin (oxidized)  (cytosol)

419. phosphatidylglycerol phosphate phosphatase (n-C14:0) (rxn09101), EC 3.1.3.27
   H2O + Phosphatidylglycerophosphate didodecanoyl → Phosphate + H+ + Phosphatidylglycerol didodecanoyl  (cytosol)

420. phosphatidylglycerol phosphate phosphatase (n-C14:0) (rxn09102), EC 3.1.3.27
   H2O + Phosphatidylglycerophosphate ditetradecanoyl → Phosphate + H+ + Phosphatidylglycerol ditetradecanoyl  (cytosol)

421. phosphatidylglycerol phosphate phosphatase (n-C14:1) (rxn09103), EC 3.1.3.27
   H2O + Phosphatidylglycerophosphate ditetradec-7-enoyl → Phosphate + H+ + Phosphatidylglycerol ditetradec-7-enoyl  (cytosol)

422. phosphatidylglycerol phosphate phosphatase (n-C16:0) (rxn09104), EC 3.1.3.27
   H2O + Phosphatidylglycerophosphate dihexadecanoyl → Phosphate + H+ + Phosphatidylglycerol dihexadecanoyl  (cytosol)

423. phosphatidylglycerol phosphate phosphatase (n-C16:1) (rxn09105), EC 3.1.3.27
   H2O + Phosphatidylglycerophosphate dihexadec-9-enoyl → Phosphate + H+ + Phosphatidylglycerol dihexadec-9-enoyl  (cytosol)

424. cyclopropane fatty acid synthase (Phosphatidylglycerol, n-C16:0) (rxn08207), EC 2.1.1.79
   2 S-Adenosyl-L-methionine + Phosphatidylglycerol dihexadec-9-enoyl → 2 S-Adenosyl-homocysteine + 2 H+ + cyclopropane phosphatidylglycerol dihexadec-9,10-cyclo-anoyl  (cytosol)

425. phosphatidylglycerol phosphate phosphatase (n-C18:0) (rxn09106), EC 3.1.3.27
   H2O + Phosphatidylglycerophosphate dioctadecanoyl → Phosphate + H+ + Phosphatidylglycerol dioctadecanoyl  (cytosol)

426. phosphatidylglycerol phosphate phosphatase (n-C18:1) (rxn09107), EC 3.1.3.27
   H2O + Phosphatidylglycerophosphate dioctadec-11-enoyl → Phosphate + H+ + Phosphatidylglycerol dioctadec-11-enoyl  (cytosol)

427. cyclopropane fatty acid synthase (Phosphatidylglycerol, n-C18:0) (rxn08209), EC 2.1.1.79
   2 S-Adenosyl-L-methionine + Phosphatidylglycerol dioctadec-11-enoyl → 2 S-Adenosyl-homocysteine + 2 H+ + cyclopropane phosphatidylglycerol dioctadec-11,12-cyclo-anoyl  (cytosol)

428. UDP-N-acetyl-D-glucosamine pyrophosphohydrolase (periplasm) (rxn09341), EC 3.6.1.45
   H2O + UDP-N-acetylglucosamine → UMP + N-Acetyl-D-glucosamine1-phosphate  (cytosol)

429. N-acetyl-D-glucosamine 1-phosphatase (periplasm) (rxn08038), EC 3.1.3.10
   H2O + N-Acetyl-D-glucosamine1-phosphate → Phosphate + H+ + N-Acetyl-D-glucosamine  (cytosol)

430. UDPgalactose pyrophosphohydrolase (rxn09348), EC 3.6.1.45
   H2O + UDP-galactose → UMP + D-Galactose 1-phosphate  (cytosol)

431. D-galactose 1-phosphatase (rxn08571), EC 3.1.3.10
   H2O + D-Galactose 1-phosphate → Phosphate + H+ + Galactose  (cytosol)

432. UDP-D-glucuronate pyrophosphohydrolase (periplasm) (rxn09355), EC 3.6.1.45
   H2O + UDPglucuronate → UMP + D-Glucuronate 1-phosphate  (cytosol)

433. 1,4-alpha-glucan branching enzyme (rxn09399), EC 2.4.1.18
   Amylose ⇌ Glycogen  (cytosol)

434. cpd00155 phosphorylase (rxn05740), EC 2.4.1.1
   Phosphate + H+ + Glycogen ⇌ Glucose-1-phosphate + glycogen(n-1)  (cytosol)

435. glycogen phosphorylase (rxn10363), EC 2.4.1.1
   Phosphate + H+ + branching glycogen ⇌ Glucose-1-phosphate + glycogen(n-1)branch  (cytosol)

436. glycogen synthase (ADPGlc) (rxn08615), EC 2.4.1.21
   ADPglucose + glycogen(n-1) ⇌ ADP + Glycogen  (cytosol)

437. 1,4-alpha-glucan branching enzyme (glycogen -> bglycogen) (rxn08605), EC 2.4.1.18
   Glycogen ⇌ branching glycogen  (cytosol)

438. glycogen synthase (UDPGlc) (rxn09398), EC 2.4.1.11
   UDP-glucose + glycogen(n-1) ⇌ UDP + Glycogen  (cytosol)

439. glutamate-5-semialdehyde dehydrogenase (rxn09412), EC 1.2.1.41
   NADH + L-Glutamyl 5-phosphate ⇌ NAD + Phosphate + L-Glutamate5-semialdehyde  (cytosol)

440. fatty-acid--CoA ligase (n-C26:0), peroxisomal (rxn09445), EC 6.2.1.3
   ATP + CoA + H+ + hexacosanoate → PPi + AMP + Hexacosanoyl-CoA  (cytosol)

441. fatty-acid--CoA ligase (n-C24:0), peroxisomal (rxn09446), EC 6.2.1.3
   ATP + CoA + H+ + tetracosanoate → PPi + AMP + Lignoceroyl-CoA  (cytosol)

442. fatty-acid--CoA ligase (octadecynoate) (rxn09447), EC 6.2.1.3
   ATP + CoA + H+ + octadecynoate → PPi + AMP + Octadecynoyl-CoA  (cytosol)

443. 3-hydroxyacyl-CoA dehydratase (3-hydroxyhexacosyl-CoA), peroxisomal (rxn09473), EC 4.2.1.17
   H2O + trans-Hexacos-2-enoyl-CoA ⇌ (S)-3-Hydroxyhexacosyl-CoA  (cytosol)

444. 4-amino-5-hydroxymethyl-2-methylpyrimidine synthetase (rxn09633)
   AIR → Phosphate + Glycolaldehyde + Toxopyrimidine  (cytosol)

445. cytosine 5-methyltransferase (rxn09888), EC 2.1.1.37
   S-Adenosyl-L-methionine + Cytosine → S-Adenosyl-homocysteine + H+ + 5-Methylcytosine  (cytosol)

446. dihydroxy-acid dehydratase (2,3-dihydroxy-3-methylpentanoate) (rxn09889), EC 4.2.1.9
   2,3-Dihydroxy-3-methylvalerate → H2O + (R)-2-Oxo-3-methylpentanoate  (cytosol)

447. alpha-amylase (rxn09952), EC 3.2.1.1
   Starch ⇌ Dextrin  (cytosol)

448. alpha-N-arabinofuranosidase (rxn09988), EC 3.2.1.55
   2 H2O + Arabinan ⇌ 3 L-Arabinose  (cytosol)

449. Salicin 6-phosphate glucohydrolase (rxn09992), EC 3.2.1.86
   H2O + Salicin-6P → D-glucose-6-phosphate + Saligenin  (cytosol)

450. xylan 1,4-beta-xylosidase (rxn09995), EC 3.2.1.37
   H2O + 1,4-beta-D-Xylan ⇌ Xylose  (cytosol)

451. dCMP deaminase (CMP) (rxn10054), EC 3.5.4.12
   H2O + CMP + H+ → NH3 + UMP  (cytosol)

452. NAD kinase (GTP) (rxn10056), EC 2.7.1.23
   NAD + GTP → NADP + GDP  (cytosol)

453. NAD kinase (dGTP) (rxn10058), EC 2.7.1.23
   NAD + dGTP → NADP + dGDP  (cytosol)

454. NAD kinase (dTTP) (rxn10060), EC 2.7.1.23
   NAD + TTP → NADP + dTDP  (cytosol)

455. cob(I)alamin adenosyltransferase (rxn10091), EC 2.5.1.17
   H2O + ATP + Cbl ⇌ Phosphate + PPi + Calomide  (cytosol)

456. Phosphatidylglycerol phosphate phosphatase (Ecoli) (rxn10107), EC 3.1.3.27
   H2O + Phosphatidylglycerophosphate → Phosphate + H+ + Phospatidylglycerol (Ecoli)  (cytosol)

457. CDP-glycerol:poly(glycerophosphate) glycerophosphotransferase (rxn10192), EC 2.7.8.12
   45 CDPglycerol + N-Acetyl-beta-D-mannosaminyl-1,4-N-acetyl-D- glucosaminyldiphosphoundecaprenol → 45 CMP + Prenol-45n teichoic acid  (cytosol)

458. Poly(glycerol-phosphate) alpha-glucosyltransferase (rxn10193), EC 2.4.1.52
   45 UDP-glucose + Prenol-45n teichoic acid → 45 UDP + Prenol-45n teichoic acid-glucose substituted  (cytosol)

459. isoheptadecanoyl-phosphatidylserine decarboxylase (rxn10232), EC 4.1.1.65
   CO2 + Diisoheptadecanoylphosphatidylethanolamine → 2 H+ + Diisoheptadecanoylphosphatidylserine  (cytosol)

460. anteisoheptadecanoyl-phosphatidylserine decarboxylase (rxn10233), EC 4.1.1.65
   CO2 + Dianteisoheptadecanoylphosphatidylethanolamine → 2 H+ + Dianteisoheptadecanoylphosphatidylserine  (cytosol)

461. isotetradecanoyl-phosphatidylserine decarboxylase (rxn10234), EC 4.1.1.65
   CO2 + Diisotetradecanoylphosphatidylethanolamine → 2 H+ + Diisotetradecanoylphosphatidylserine  (cytosol)

462. isopentadecanoyl-phosphatidylserine decarboxylase (rxn10235), EC 4.1.1.65
   CO2 + Diisopentadecanoylphosphatidylethanolamine → 2 H+ + Diisopentadecanoylphosphatidylserine  (cytosol)

463. anteisopentadecanoyl-phosphatidylserine decarboxylase (rxn10236), EC 4.1.1.65
   CO2 + Dianteisopentadecanoylphosphatidylethanolamine → 2 H+ + Dianteisopentadecanoylphosphatidylserine  (cytosol)

464. isohexadecanoyl-phosphatidylserine decarboxylase (rxn10237), EC 4.1.1.65
   CO2 + Diisohexadecanoylphosphatidylethanolamine → 2 H+ + Diisohexadecanoylphosphatidylserine  (cytosol)

465. isoheptadecanoyl-Diacylglycerol kinase (rxn10253), EC 2.7.1.107
   ATP + 1,2-Diisoheptadecanoyl-sn-glycerol → ADP + 1,2-diisoheptadecanoyl-sn-glycerol 3-phosphate  (cytosol)

466. anteisoheptadecanoyl-Diacylglycerol kinase (rxn10254), EC 2.7.1.107
   ATP + 1,2-Dianteisoheptadecanoyl-sn-glycerol → ADP + 1,2-dianteisoheptadecanoyl-sn-glycerol 3-phosphate  (cytosol)

467. isotetradecanoyl-Diacylglycerol kinase (rxn10255), EC 2.7.1.107
   ATP + 1,2-Diisotetradecanoyl-sn-glycerol → ADP + 1,2-diisotetradecanoyl-sn-glycerol 3-phosphate  (cytosol)

468. isopentadecanoyl-Diacylglycerol kinase (rxn10256), EC 2.7.1.107
   ATP + 1,2-Diisopentadecanoyl-sn-glycerol → ADP + 1,2-diisopentadecanoyl-sn-glycerol 3-phosphate  (cytosol)

469. anteisopentadecanoyl-Diacylglycerol kinase (rxn10257), EC 2.7.1.107
   ATP + 1,2-Dianteisopentadecanoyl-sn-glycerol → ADP + 1,2-dianteisopentadecanoyl-sn-glycerol 3-phosphate  (cytosol)

470. isohexadecanoyl-Diacylglycerol kinase (rxn10258), EC 2.7.1.107
   ATP + 1,2-Diisohexadecanoyl-sn-glycerol → ADP + 1,2-diisohexadecanoyl-sn-glycerol 3-phosphate  (cytosol)

471. isoheptadecanoyl-Phosphatidylglycerophosphate phosphohydrolase (rxn10265), EC 3.1.3.27
   H2O + Diisoheptadecanoylphosphatidylglycerophosphate → Phosphate + H+ + Diisoheptadecanoylphosphatidylglycerol  (cytosol)

472. anteisoheptadecanoyl-Phosphatidylglycerophosphate phosphohydrolase (rxn10266), EC 3.1.3.27
   H2O + Dianteisoheptadecanoylphosphatidylglycerophosphate → Phosphate + H+ + Dianteisoheptadecanoylphosphatidylglycerol  (cytosol)

473. isotetradecanoyl-Phosphatidylglycerophosphate phosphohydrolase (rxn10267), EC 3.1.3.27
   H2O + Diisotetradecanoylphosphatidylglycerophosphate → Phosphate + H+ + Diisotetradecanoylphosphatidylglycerol  (cytosol)

474. isopentadecanoyl-Phosphatidylglycerophosphate phosphohydrolase (rxn10268), EC 3.1.3.27
   H2O + Diisopentadecanoylphosphatidylglycerophosphate → Phosphate + H+ + Diisopentadecanoylphosphatidylglycerol  (cytosol)

475. anteisopentadecanoyl-Phosphatidylglycerophosphate phosphohydrolase (rxn10269), EC 3.1.3.27
   H2O + Dianteisopentadecanoylphosphatidylglycerophosphate → Phosphate + H+ + Dianteisopentadecanoylphosphatidylglycerol  (cytosol)

476. isohexadecanoyl-Phosphatidylglycerophosphate phosphohydrolase (rxn10270), EC 3.1.3.27
   H2O + Diisohexadecanoylphosphatidylglycerophosphate → Phosphate + H+ + Diisohexadecanoylphosphatidylglycerol  (cytosol)

477. palmitoyl-lipoteichoic acid synthesis (n=24), linked, unsubstituted (rxn10289), EC 2.7.8.12
   24 CDPglycerol + Diglucosyl-1,2 dipalmitoylglycerol → 24 CMP + Palmitoyllipoteichoic acid (n=24), linked, unsubstituted  (cytosol)

478. palmitoyl-lipoteichoic acid synthesis (n=24), linked, glucose substituted (rxn10298), EC 2.4.1.52
   24 UDP-glucose + Palmitoyllipoteichoic acid (n=24), linked, unsubstituted → 24 UDP + Palmitoyllipoteichoic acid (n=24), linked, glucose substituted  (cytosol)

479. myristoyl-lipoteichoic acid synthesis (n=24), linked, unsubstituted (rxn10290), EC 2.7.8.12
   24 CDPglycerol + Diglucosyl-1,2 dimyristoylglycerol → 24 CMP + Myristoyllipoteichoic acid (n=24), linked, unsubstituted  (cytosol)

480. myristoyl-lipoteichoic acid synthesis (n=24), linked, glucose substituted (rxn10299), EC 2.4.1.52
   24 UDP-glucose + Myristoyllipoteichoic acid (n=24), linked, unsubstituted → 24 UDP + Myristoyllipoteichoic acid (n=24), linked, glucose substituted  (cytosol)

481. stearoyl-lipoteichoic acid synthesis (n=24), linked, unsubstituted (rxn10291), EC 2.7.8.12
   24 CDPglycerol + Diglucosyl-1,2 distearoylglycerol → 24 CMP + Stearoyllipoteichoic acid (n=24), linked, unsubstituted  (cytosol)

482. stearoyl-lipoteichoic acid synthesis (n=24), linked, glucose substituted (rxn10300), EC 2.4.1.52
   24 UDP-glucose + Stearoyllipoteichoic acid (n=24), linked, unsubstituted → 24 UDP + Stearoyllipoteichoic acid (n=24), linked, glucose substituted  (cytosol)

483. isoheptadecanoyl-lipoteichoic acid synthesis (n=24), linked, unsubstituted (rxn10292), EC 2.7.8.12
   24 CDPglycerol + Diglucosyl-1,2 diisoheptadecanoylglycerol → 24 CMP + Isoheptadecanoyllipoteichoic acid (n=24), linked, unsubstituted  (cytosol)

484. isoheptadecanoyl-lipoteichoic acid synthesis (n=24), linked, glucose substituted (rxn10301), EC 2.4.1.52
   24 UDP-glucose + Isoheptadecanoyllipoteichoic acid (n=24), linked, unsubstituted → 24 UDP + Isoheptadecanoyllipoteichoic acid (n=24), linked, glucose substituted  (cytosol)

485. anteisoheptadecanoyl-lipoteichoic acid synthesis (n=24), linked, unsubstituted (rxn10293), EC 2.7.8.12
   24 CDPglycerol + Diglucosyl-1,2 dianteisoheptadecanoylglycerol → 24 CMP + Anteisoheptadecanoyllipoteichoic acid (n=24), linked, unsubstituted  (cytosol)

486. anteisoheptadecanoyl-lipoteichoic acid synthesis (n=24), linked, glucose substituted (rxn10302), EC 2.4.1.52
   24 UDP-glucose + Anteisoheptadecanoyllipoteichoic acid (n=24), linked, unsubstituted → 24 UDP + Anteisoheptadecanoyllipoteichoic acid (n=24), linked, glucose substituted  (cytosol)

487. isotetradecanoyl-lipoteichoic acid synthesis (n=24), linked, unsubstituted (rxn10294), EC 2.7.8.12
   24 CDPglycerol + Diglucosyl-1,2 diisotetradecanoylglycerol → 24 CMP + Isotetradecanoyllipoteichoic acid (n=24), linked, unsubstituted  (cytosol)

488. isotetradecanoyl-lipoteichoic acid synthesis (n=24), linked, glucose substituted (rxn10303), EC 2.4.1.52
   24 UDP-glucose + Isotetradecanoyllipoteichoic acid (n=24), linked, unsubstituted → 24 UDP + Isotetradecanoyllipoteichoic acid (n=24), linked, glucose substituted  (cytosol)

489. isopentadecanoyl-lipoteichoic acid synthesis (n=24), linked, unsubstituted (rxn10295), EC 2.7.8.12
   24 CDPglycerol + Diglucosyl-1,2 diisopentadecanoylglycerol → 24 CMP + Isopentadecanoyllipoteichoic acid (n=24), linked, unsubstituted  (cytosol)

490. isopentadecanoyl-lipoteichoic acid synthesis (n=24), linked, glucose substituted (rxn10304), EC 2.4.1.52
   24 UDP-glucose + Isopentadecanoyllipoteichoic acid (n=24), linked, unsubstituted → 24 UDP + Isopentadecanoyllipoteichoic acid (n=24), linked, glucose substituted  (cytosol)

491. anteisopentadecanoyl-lipoteichoic acid synthesis (n=24), linked, unsubstituted (rxn10296), EC 2.7.8.12
   24 CDPglycerol + Diglucosyl-1,2 dianteisopentadecanoylglycerol → 24 CMP + Anteisopentadecanoyllipoteichoic acid (n=24), linked, unsubstituted  (cytosol)

492. anteisopentadecanoyl-lipoteichoic acid synthesis (n=24), linked, glucose substituted (rxn10305), EC 2.4.1.52
   24 UDP-glucose + Anteisopentadecanoyllipoteichoic acid (n=24), linked, unsubstituted → 24 UDP + Anteisopentadecanoyllipoteichoic acid (n=24), linked, glucose substituted  (cytosol)

493. isohexadecanoyl-lipoteichoic acid synthesis (n=24), linked, unsubstituted (rxn10297), EC 2.7.8.12
   24 CDPglycerol + Diglucosyl-1,2 diisohexadecanoylglycerol → 24 CMP + Isohexadecanoyllipoteichoic acid (n=24), linked, unsubstituted  (cytosol)

494. isohexadecanoyl-lipoteichoic acid synthesis (n=24), linked, glucose substituted (rxn10306), EC 2.4.1.52
   24 UDP-glucose + Isohexadecanoyllipoteichoic acid (n=24), linked, unsubstituted → 24 UDP + Isohexadecanoyllipoteichoic acid (n=24), linked, glucose substituted  (cytosol)

495. S-Adenosyl-L-methionine:tRNA (guanine-N1-)-methyltransferase (rxn11548), EC 2.1.1.31
   S-Adenosyl-L-methionine + tRNA guanine → S-Adenosyl-homocysteine + H+ + tRNA containing N1-methylguanine  (cytosol)

496. S-Adenosyl-L-methionine:tRNA (guanine-N7-)-methyltransferase (rxn11550), EC 2.1.1.33
   S-Adenosyl-L-methionine + tRNA guanine → S-Adenosyl-homocysteine + tRNA containing N7-methylguanine  (cytosol)

497. S-Adenosyl-L-methionine:tRNA (guanosine-2'-O-)-methyltransferase (rxn11564), EC 2.1.1.34
   S-Adenosyl-L-methionine + tRNA guanine → S-Adenosyl-homocysteine + H+ + tRNA containing 2'-O-methylguanosine  (cytosol)

498. rxn11599, EC 3.5.2.6
   H2O + Penicillin G → H+ + Benzylpenicilloic acid  (cytosol)

499. 4-(phosphonooxy)threonine:NAD oxidoreductase (rxn11663), EC 1.1.1.262
   NAD + 4-(Phosphonooxy)-threonine ⇌ NADH + CO2 + 3-Amino-2-oxopropyl phosphate  (cytosol)

500. ferrochelatase (rxn12218)
   Fe2+ + Protoporphyrin ⇌ Heme + 2 H+  (cytosol)

501. adenine phosphoribosyltransferase (rxn12778), EC 2.4.2.7
   PPi + AICAR ⇌ PRPP + C04051  (cytosol)

502. Gly-Cys aminopeptidase (rxn12844), EC 3.4.11.2
   H2O + Gly-Cys → Glycine + L-Cysteine  (cytosol)

503. Gly-Leu aminopeptidase (rxn12845), EC 3.4.11.2
   H2O + Gly-Leu → Glycine + L-Leucine  (cytosol)

504. Gly-Phe aminopeptidase (rxn12846), EC 3.4.11.2
   H2O + Gly-Phe → Glycine + L-Phenylalanine  (cytosol)

505. Gly-Try aminopeptidase (rxn12847), EC 3.4.11.2
   H2O + Gly-Tyr → Glycine + L-Tyrosine  (cytosol)

506. 3-Hydroxybutyryl-CoA-hydratase (rxn13420)
   H2O + Crotonyl-CoA ⇌ 3-Hydroxybutyryl-CoA  (cytosol)

507. 3-Hydroxybutyryl-CoA-reductase (rxn13421)
   NAD + 3-Hydroxybutyryl-CoA ⇌ NADH + H+ + Acetoacetyl-CoA  (cytosol)

508. ferredoxin-NADP reductase (rxn13705), EC 1.18.1.2
   NADP + H+ + ferrodoxin (reduced form 4:2) ⇌ NADPH + ferrodoxin (oxidized form 4:2)  (cytosol)

509. Spermidine dehydrogenase (rxn13906)
   4-Aminobutanal + 1,3-Propanediamine + FADH2 → H2O + FAD + Spermidine  (cytosol)

510. Peptidoglycan subunit synthesis (rxn13936)
   2 Undecaprenyl-diphospho-N-acetylmuramoyl--N-acetylglucosamine-L-ala-D-glu-meso-2-6-diaminopimeloyl-D-ala-D-ala → 2 H+ + 2 Bactoprenyl diphosphate + two linked disacharide pentapeptide murein units (uncrosslinked, middle of chain)  (cytosol)

511. ATP:N-acetyl-D-hexosamine 1-phosphotransferase (rxn14093), EC 2.7.1.162
   ATP + N-Acetyl-D-hexosamine ⇌ ADP + N-Acetyl-alpha-D-hexosamine 1-phosphate  (cytosol)

512. [enzyme]-S-sulfanylcysteine:tRNA-uridine sulfurtransferase(ATP-hydrolysing) (rxn14132), EC 2.8.1.4
   ATP + tRNA uridine + C15812 ⇌ PPi + AMP + C15811 + tRNA containing s2U  (cytosol)

513. AMP,sulfite:(acceptor) oxidoreductase (rxn03371), EC 1.8.99.2
   AMP + Cytochrome c3+ + Selenite → 2 H+ + Cytochrome c2+ + Adenylylselenate  (cytosol)

514. AMP,sulfite:(acceptor) oxidoreductase (rxn13994), EC 1.8.99.2
   2 Cytochrome c2+ + Adenylylselenate → AMP + 2 Cytochrome c3+ + Selenite  (cytosol)

515. ATP:[protein]-L-tyrosine O-phosphotransferase (receptor-type) (rxn06181), EC 2.7.10.1, 2.7.10.2, 2.7.12.1, 2.7.12.2
   ATP + Protein tyrosine → ADP + Protein tyrosine phosphate  (cytosol)

516. Protein-tyrosine-phosphate phosphohydrolase (rxn06182), EC 3.1.3.48
   H2O + Protein tyrosine phosphate → Phosphate + H+ + Protein tyrosine  (cytosol)

517. Dolichyl-phosphate-D-mannose:protein O-D-mannosyltransferase (rxn06575), EC 2.4.1.109
   Dolichyl phosphate + O-D-Mannosylprotein → H+ + Protein + Dolichyl phosphate D-mannose  (cytosol)

518. Dolichyl-phosphate-D-mannose:protein O-D-mannosyltransferase (rxn11590), EC 2.4.1.109
   Protein serine + Dolichyl phosphate D-mannose ⇌ Dolichyl phosphate + O-D-Mannosylprotein  (cytosol)